One subsystem of AGORA2 Escherichia coli KTE94, a genome-scale metabolic model of Escherichia coli KTE94, version 2.01: 12 reactions and 19 genes.

reaction | equation | compartment | EC | gene rule | PMID
Alanine Racemase | L-alanine <=> D-alanine | cytosol | 5.1.1.1 | 1169368.3.1403.peg or 1169368.3.4508.peg | -
D-alanine--D-alanine ligase (EC 6.3.2.4) | 2 D-alanine + ATP => ADP + D-Alanyl-D-alanine + H+ + phosphate | cytosol | 6.3.2.4 | - | -
D-Amino acid dehydrogenase | D-alanine + FAD + H2O => FADH2 + Ammonium + Pyruvate | cytosol | 1.4.99.1 | WGW_RS17095 or WP_001266908.1 | -
N-Acetyl-L-Aspartate Amidohydrolase | N-acetyl-L-aspartate(2-) + H2O => Acetate + L-aspartate | cytosol | 3.5.1.15 | WGW_RS14640 | -
Argininosuccinate Synthase | L-aspartate + ATP + L-citrulline => AMP + N(omega)-(L-Arginino)succinate + H+ + Diphosphate | cytosol | 6.3.4.5 | 1169368.3.3567_23.peg | -
Argininosuccinate Lyase | N(omega)-(L-Arginino)succinate <=> L-arginine + Fumarate | cytosol | 4.3.2.1 | 1169368.3.1306_25.peg or 1169368.3.4413_26.peg | -
Asparagine Synthase (Glutamine-Hydrolysing) | L-aspartate + ATP + L-glutamine + H2O => AMP + L-asparagine + L-glutamate + H+ + Diphosphate | cytosol | 6.3.5.4 | 1169368.3.810_11.peg | -
L Aspartate ammonia ligase ADP forming | L-aspartate + ATP + Ammonium <=> ADP + L-asparagine + H+ + phosphate | cytosol | - | WGW_RS07915 | -
L-Asparagine Amidohydrolase / Cyanoamino Acid Metabolism / Nitrogen Metabolism Ec:3.5.1.1 Ec:3.5.1.38 | L-asparagine + H2O => L-aspartate + Ammonium | cytosol | 3.5.1.38 | 1169368.3.1932_16.peg or 1169368.3.3288_15.peg | -
asparagine synthetase | L-aspartate + ATP + Ammonium => AMP + L-asparagine + H+ + Diphosphate | cytosol | 6.3.1.1 | 1169368.3.4185.peg | -
L-aspartase | L-aspartate => Fumarate + Ammonium | cytosol | 4.3.1.1 | WP_000069437.1 or WGW_RS01845 | -
Aspartate Transaminase | 2-Oxoglutarate + L-aspartate <=> L-glutamate + Oxaloacetate | cytosol | 2.6.1.1 | 1169368.3.1098.peg or 1169368.3.1195.peg or 1169368.3.2978.peg or 1169368.3.51.peg | -

Subsystem: Alanine and aspartate metabolism